Organism: Saccharomyces cerevisiae S288C
Source: YMDB

Proteins
Probable 1-acyl-sn-glycerol-3-phosphate acyltransferase (SLC1, YDL052C, P33333); Glycerol-3-phosphate O-acyltransferase 1 (GPT1, YBL011W, P32784); Glycerol-3-phosphate O-acyltransferase 2 (GPT2, YKR067W, P36148); Lysophospholipid acyltransferase (ALE1, YOR175C, Q08548); CDP-diacylglycerol--glycerol-3-phosphate 3-phosphatidyltransferase (PGS1, YCL004W, P25578); Phosphatidate cytidylyltransferase (CDS1, YBR029C, P38221); Cardiolipin synthase (CRD1, YDL142C, Q07560); Lipase 5 (TGL5, YOR081C, Q12043); Lipase 4 (TGL4, YKR089C, P36165); Phosphatidylglycerophosphatase GEP4, mitochondrial (GEP4, YHR100C, P38812); Taz1p (N1NWI7); Cld1p (N1P9W4); Mitochondrial distribution and morphology protein 35 (MDM35, YKL053C-A, O60200); Mitochondrial distribution and morphology protein 10 (MDM10, YAL010C, P18409); Maintenance of mitochondrial morphology protein 1 (MMM1, YLL006W, P41800); Mitochondrial distribution and morphology protein 34 (MDM34, YGL219C, P53083); Phosphatidate cytidylyltransferase, mitochondrial (TAM41, YGR046W, P53230); Protein UPS1, mitochondrial (UPS1, YLR193C, Q05776); Lysophosphatidic acid:oleoyl-CoA acyltransferase 1 (LOA1, YPR139C, Q06508); Mitochondrial distribution and morphology protein 12 (MDM12, YOL009C, Q92328)

Metabolites
Coenzyme A; Glycerol 3-phosphate; Pyrophosphate; LPA(16:0/0:0); Cytidine triphosphate; Palmityl-CoA; Dihydroxyacetone phosphate; Cytidine monophosphate; NADPH; NADP; hexadec-2-enoyl-CoA; palmitoyl-CoA; hydron; water; phosphate; PA(16:0/16:1(9Z)); CL(10:0/16:1(11Z)/20:0/26:0); 1-MLCL(0:0/16:0/16:0/16:0); 2-MLCL(16:0/16:0/16:0/0:0); CDP-DG(10:0/16:1(11Z)); CDP-DG(20:0/26:0); PA(10:0/16:1(11Z)); PGP(16:0/16:0); PG(16:0/16:0); Glycerone phosphate

Reactions of these enzymes among the pathway's metabolites
1. PA(10:0/16:1(11Z)) + Hydrogen Ion + Cytidine triphosphate => Pyrophosphate + CDP-DG(10:0/16:1(11Z)); enzyme: Phosphatidate cytidylyltransferase (CDS1), Phosphatidate cytidylyltransferase, mitochondrial (TAM41)
2. CDP-DG(10:0/16:1(11Z)) + Glycerol 3-phosphate => PGP(16:0/16:0) + Hydrogen Ion + Cytidine monophosphate; enzyme: CDP-diacylglycerol--glycerol-3-phosphate 3-phosphatidyltransferase (PGS1)
3. PGP(16:0/16:0) + water => phosphate + PG(16:0/16:0); enzyme: Phosphatidylglycerophosphatase GEP4, mitochondrial (GEP4)
4. PG(16:0/16:0) + CDP-DG(20:0/26:0) => Cytidine monophosphate + Hydrogen Ion + CL(10:0/16:1(11Z)/20:0/26:0); enzyme: Cardiolipin synthase (CRD1)
5. CL(10:0/16:1(11Z)/20:0/26:0) => 1-MLCL(0:0/16:0/16:0/16:0); enzyme: Cld1p (N1P9W4)
6. 2-MLCL(16:0/16:0/16:0/0:0) => CL(10:0/16:1(11Z)/20:0/26:0); enzyme: Taz1p (N1NWI7)

Pathway: Cardiolipin Biosynthesis CL(10:0/16:1(11Z)/20:0/26:0) (PW005426)